BY (cumbof/muODE): Calvin-Benson-Bassham cycle
Organism: an organism or community that the file does not name
24 reactions and 8 genes.

1. D-Fructose-1,6-bisphosphate 1-phosphohydrolase, EC 3.1.3.11
   H2O + D-fructose-1,6-bisphosphate → Phosphate + D-fructose-6-phosphate  (cytosol)
   Genes: CM170637_1_4212

2. D-Fructose 6-phosphate:D-glyceraldehyde-3-phosphate glycolaldehyde transferase, EC 2.2.1.1
   D-fructose-6-phosphate + Glyceraldehyde3-phosphate ⇌ D-Xylulose5-phosphate + D-Erythrose4-phosphate  (cytosol)
   Genes: CM170637_1_4346

3. D-Ribulose-5-phosphate 3-epimerase, EC 5.1.3.1
   D-Ribulose5-phosphate ⇌ D-Xylulose5-phosphate  (cytosol)
   Genes: CM170637_1_137

4. Sedoheptulose-7-phosphate:D-glyceraldehyde-3-phosphate glycolaldehyde transferase, EC 2.2.1.1
   Glyceraldehyde3-phosphate + Sedoheptulose7-phosphate ⇌ ribose-5-phosphate + D-Xylulose5-phosphate  (cytosol)
   Genes: CM170637_1_4346

5. D-ribose-5-phosphate aldose-ketose-isomerase, EC 5.3.1.6
   ribose-5-phosphate ⇌ D-Ribulose5-phosphate  (cytosol)

6. D-ribose-5-phosphate aldose-ketose-isomerase, EC 5.3.1.6
   alpha-D-Ribose 5-phosphate ⇌ D-Ribulose5-phosphate  (cytosol)

7. sedoheptulose-7-phosphate:D-glyceraldehyde-3-phosphate glycolaldehydetransferase, EC 2.2.1.1
   ribose-5-phosphate + Aminofructose 6-phosphate ⇌ Sedoheptulose7-phosphate + Iminoerythrose 4-phosphate  (cytosol)
   Genes: CM170637_1_4346

8. D-Sedoheptulose-7-phosphate:thiamin diphosphate glycolaldehydetransferase, EC 2.2.1.1
   TPP + Sedoheptulose7-phosphate ⇌ ribose-5-phosphate + 2-(1,2-Dihydroxyethyl)-TPP  (cytosol)
   Genes: CM170637_1_4346

9. D-xylulose-5-phosphate:thiamin diphosphate glycolaldehydetransferase, EC 2.2.1.1
   TPP + D-Xylulose5-phosphate ⇌ Glyceraldehyde3-phosphate + 2-(1,2-Dihydroxyethyl)-TPP  (cytosol)
   Genes: CM170637_1_4346

10. D-glyceraldehyde-3-phosphate aldose-ketose-isomerase, EC 5.3.1.1
   Glyceraldehyde3-phosphate ⇌ Glycerone-phosphate  (cytosol)
   Genes: CM170637_1_181

11. D-fructose-1,6-bisphosphate D-glyceraldehyde-3-phosphate-lyase (glycerone-phosphate-forming), EC 4.1.2.13
   D-fructose-1,6-bisphosphate ⇌ Glycerone-phosphate + Glyceraldehyde3-phosphate  (cytosol)
   Genes: CM170637_1_2582 or CM170637_1_2947

12. Sedoheptulose 1,7-bisphosphate D-glyceraldehyde-3-phosphate-lyase, EC 4.1.2.13
   Sedoheptulose 1,7-bisphosphate ⇌ Glycerone-phosphate + D-Erythrose4-phosphate  (cytosol)
   Genes: CM170637_1_2582 or CM170637_1_2947

13. D-Fructose 1-phosphate D-glyceraldehyde-3-phosphate-lyase, EC 4.1.2.13
   D-fructose-1-phosphate ⇌ Glycerone-phosphate + D-Glyceraldehyde  (cytosol)
   Genes: CM170637_1_2582 or CM170637_1_2947

14. beta-D-fructose-1,6-bisphosphate D-glyceraldehyde-3-phosphate-lyase (glycerone-phosphate-forming), EC 4.1.2.13
   1,6-di-O-phosphonato-beta-D-fructofuranose ⇌ Glycerone-phosphate + Glyceraldehyde3-phosphate  (cytosol)
   Genes: CM170637_1_2582 or CM170637_1_2947

15. D-Glyceraldehyde-3-phosphate:NAD+ oxidoreductase(phosphorylating), EC 1.2.1.12
   Phosphate + NAD + Glyceraldehyde3-phosphate ⇌ H+ + NADH + 1,3-Bisphospho-D-glycerate  (cytosol)
   Genes: CM170637_1_2418

16. D-Glyceraldehyde-3-phosphate:NADP+ oxidoreductase(phosphorylating), EC 1.2.1.13
   H+ + NADPH + 1,3-Bisphospho-D-glycerate → Phosphate + NADP + Glyceraldehyde3-phosphate  (cytosol)
   Genes: CM170637_1_2418

17. Sedoheptulose-7-phosphate:D-glyceraldehyde-3-phosphate glycolaldehyde transferase, EC 2.2.1.1
   Glyceraldehyde3-phosphate + Sedoheptulose7-phosphate ⇌ D-Xylulose5-phosphate + alpha-D-Ribose 5-phosphate  (cytosol)
   Genes: CM170637_1_4346

18. beta-D-Fructose 6-phosphate:D-glyceraldehyde-3-phosphate glycolaldehyde transferase, EC 2.2.1.1
   Glyceraldehyde3-phosphate + 6-O-phosphonato-beta-D-fructofuranose ⇌ D-Xylulose5-phosphate + D-Erythrose4-phosphate  (cytosol)
   Genes: CM170637_1_4346

19. sedoheptulose-7-phosphate:D-glyceraldehyde-3-phosphate glycolaldehydetransferase, EC 2.2.1.1
   Aminofructose 6-phosphate + alpha-D-Ribose 5-phosphate ⇌ Sedoheptulose7-phosphate + Iminoerythrose 4-phosphate  (cytosol)
   Genes: CM170637_1_4346

20. D-Sedoheptulose-7-phosphate:thiamin diphosphate glycolaldehydetransferase, EC 2.2.1.1
   TPP + Sedoheptulose7-phosphate ⇌ 2-(1,2-Dihydroxyethyl)-TPP + alpha-D-Ribose 5-phosphate  (cytosol)
   Genes: CM170637_1_4346

21. ATP:3-phospho-D-glycerate 1-phosphotransferase, EC 2.7.2.3
   ATP + 3-Phosphoglycerate ⇌ ADP + 1,3-Bisphospho-D-glycerate  (cytosol)
   Genes: CM170637_1_4709

22. beta-D-Fructose 1,6-bisphosphate 1-phosphohydrolase, EC 3.1.3.11
   H2O + 1,6-di-O-phosphonato-beta-D-fructofuranose → Phosphate + 6-O-phosphonato-beta-D-fructofuranose  (cytosol)
   Genes: CM170637_1_4212

23. Fructose-bisphosphatase, EC 3.1.3.11
   H2O + 1,6-di-O-phosphonato-beta-D-fructofuranose → Phosphate + D-fructose-6-phosphate  (cytosol)
   Genes: CM170637_1_4212

24. Ribulose Phosphate 3 Epimerase, EC 5.1.3.1
   L-ribulose-5-phosphate ⇌ L-Xylulose 5-phosphate  (cytosol)
   Genes: CM170637_1_137

Genes: CM170637_1_4212, CM170637_1_181, CM170637_1_2418, CM170637_1_4346, CM170637_1_2582, CM170637_1_2947, CM170637_1_4709, CM170637_1_137